AGORA2 Escherichia coli O104 H4 str H112180282: NAD metabolism
Organism: Escherichia coli O104 H4 str H112180282
20 reactions and 27 genes.

reaction | equation | compartment | EC | gene rule | PMID
ASPO1: L-aspartate oxidase | L-aspartate + Water + O2 → Hydrogen peroxide + Ammonium + Oxaloacetate | cytosol | 1.4.3.16 | I1C_RS0116860 or WP_001094498.1 | -
ASPO5: L-aspartate oxidase | L-aspartate + Fumarate → proton + Iminoaspartate + Succinate | cytosol | 1.4.3.16 | - | -
QULNS: quinolinate synthase | Dihydroxyacetone phosphate + Iminoaspartate → 2 Water + hydrogenphosphate + quinolinate(2-) | cytosol | 4.1.99.- | 1038927.6.3941.peg | -
NNDPR: Nicotinate-Nucleotide Diphosphorylase (Carboxylating) | 2 proton + 5-Phospho-alpha-D-ribose 1-diphosphate + quinolinate(2-) → Carbon dioxide + Nicotinate D-ribonucleotide + Diphosphate | cytosol | 2.4.2.19 | 1038927.6.910.peg | -
NNATr: Nicotinate-Nucleotide Adenylyltransferase | ATP + proton + Nicotinate D-ribonucleotide → Deamino-NAD+ + Diphosphate | cytosol | 2.7.7.1, 2.7.7.18 | 1038927.6.4027.peg | -
NADS1: NAD synthase (nh3) | ATP + Deamino-NAD+ + Ammonium → AMP + proton + Nicotinamide adenine dinucleotide + Diphosphate | cytosol | 6.3.1.5, 6.3.5.1 | 1038927.6.161.peg | -
NADS2: NAD Synthase (Glutamine-Hydrolysing) | ATP + Deamino-NAD+ + L-glutamine + Water → AMP + L-glutamate + proton + Nicotinamide adenine dinucleotide + Diphosphate | cytosol | 6.3.5.1 | WP_000970109.1 | -
NNDMBRT: Nicotinate-nucleotide dimethylbenzimidazole phosphoribosyltransferase | 5,6-Dimethylbenzimidazole + Nicotinate D-ribonucleotide → N1-(5-Phospho-alpha-D-ribosyl)-5,6-dimethylbenzimidazole + proton + Nicotinate | cytosol | 2.4.2.21 | WP_001193802.1 or I1C_RS0113775 | -
NAPRT: NAPRTase | proton + Nicotinate + 5-Phospho-alpha-D-ribose 1-diphosphate → Nicotinate D-ribonucleotide + Diphosphate | cytosol | 2.4.2.11 | I1C_RS0106510 or WP_001297200.1 | -
NT5C: Nicotinate D-Ribonucleotide Phosphohydrolase | Water + Nicotinate D-ribonucleotide → Nicotinate D-ribonucleoside + hydrogenphosphate | cytosol | 3.1.3.-, 3.1.3.5 | I1C_RS0104065 | -
NP1_r: nucleotide phosphatase | proton + Nicotinate + alpha-D-Ribose 1-phosphate ⇌ Nicotinate D-ribonucleoside + hydrogenphosphate | cytosol | 2.4.2.1 | I1C_RS0101530 or (WP_000084573.1 or WP_000224877.1) | -
ASPO6: L-aspartate oxidase | L-aspartate + O2 → Hydrogen peroxide + proton + Iminoaspartate | cytosol | 1.4.3.16 | 1038927.6.4997.peg | -
NADK: NAD Kinase | ATP + Nicotinamide adenine dinucleotide → ADP + proton + Nicotinamide adenine dinucleotide phosphate | cytosol | 2.7.1.23 | I1C_RS0117060 | -
NADK2: NAD kinase (dTTP) | dTTP + Nicotinamide adenine dinucleotide → dTDP + proton + Nicotinamide adenine dinucleotide phosphate | cytosol | 2.7.1.23 | I1C_RS0117060 | -
NADPPPS: NADP phosphatase | Water + Nicotinamide adenine dinucleotide phosphate → Nicotinamide adenine dinucleotide + hydrogenphosphate | cytosol | 3.1.3.-, 3.1.3.1, 3.1.3.2 | WP_001299673.1 | -
NMNAT: nicotinamide-nucleotide adenylyltransferase | ATP + proton + NMN → Nicotinamide adenine dinucleotide + Diphosphate | cytosol | 2.7.7.1, 2.7.7.18 | I1C_RS0101560 or I1C_RS0104760 | -
NMNPH: NMN phosphatase | ADP + proton + NMN → ATP + N-Ribosylnicotinamide | cytosol | 3.1.3.2 | I1C_RS0101560 or I1C_RS0101725 | -
PNP: Purine-Nucleoside Phosphorylase | hydrogenphosphate + N-Ribosylnicotinamide ⇌ proton + Nicotinamide + alpha-D-Ribose 1-phosphate | cytosol | 2.4.2.-, 2.4.2.1 | I1C_RS0101530 or (WP_000224877.1 or WP_000084573.1) | -
NNAM: nicotinamidase | Water + Nicotinamide → Nicotinate + Ammonium | cytosol | 3.5.1.19 | I1C_RS0112250 | -
THD1: NAD(P) transhydrogenase (B-specific) | Nicotinamide adenine dinucleotide + Nicotinamide adenine dinucleotide phosphate - reduced ⇌ Nicotinamide adenine dinucleotide - reduced + Nicotinamide adenine dinucleotide phosphate | cytosol | 1.6.1.1 | (WP_001120810.1 or I1C_RS0124795) or I1C_RS0111150 or (WP_000014036.1 or I1C_RS0111145) | -

Genes: I1C_RS0116860, WP_001094498.1, 1038927.6.4997.peg, I1C_RS0117060, WP_001299673.1, 1038927.6.161.peg, WP_000970109.1, I1C_RS0106510, WP_001297200.1, I1C_RS0101560, I1C_RS0104760, I1C_RS0101725, I1C_RS0112250, 1038927.6.4027.peg, WP_001193802.1, I1C_RS0113775, 1038927.6.910.peg, I1C_RS0101530, WP_000084573.1, WP_000224877.1, I1C_RS0104065, 1038927.6.3941.peg, WP_001120810.1, I1C_RS0124795, I1C_RS0111150, WP_000014036.1, I1C_RS0111145